One subsystem of Lactobacillus reuteri strain 105w (Tjmoutinho/Lactobacillus), a genome-scale metabolic model of Limosilactobacillus reuteri: 3 reactions and 6 genes.
The model file names no subsystems; reactions are grouped by the subsystem or pathway that their identifiers have in BiGG, VMH, KEGG or MetaCyc, so a group may be only a fragment of its pathway.

1. (S)-3-Hydroxybutanoyl-CoA:NAD+ oxidoreductase, EC 1.1.1.211, 1.1.1.35
   NAD + (S)-3-Hydroxybutyryl-CoA <=> NADH + H+ + Acetoacetyl-CoA  (cytosol)
   Genes: 1598_._339_._peg_._561 or 1598_._339_._peg_._561

2. Acetyl-CoA:acetyl-CoA C-acetyltransferase, EC 2.3.1.9
   2 Acetyl-CoA <=> CoA + Acetoacetyl-CoA  (cytosol)
   Genes: 1598_._339_._peg_._1071 or 1598_._339_._peg_._1071

3. primary_alcohol:NAD+ oxidoreductase, EC 1.1.1.1, 1.1.1.71
   NAD + 1-Alcohol <=> NADH + H+ + RCHO  (cytosol)
   Genes: 1598_._339_._peg_._1747 or 1598_._339_._peg_._296 or 1598_._339_._peg_._596 or 1598_._339_._peg_._842

Genes: 1598_._339_._peg_._561, 1598_._339_._peg_._1071, 1598_._339_._peg_._1747, 1598_._339_._peg_._296, 1598_._339_._peg_._596, 1598_._339_._peg_._842

Subsystem: Fatty Acid Degradation